One subsystem of AGORA2 Klebsiella pneumoniae UHKPC05, a genome-scale metabolic model of Klebsiella pneumoniae UHKPC05, version 2.01: 84 reactions and 71 genes.
Reactions are grouped by the subsystem they have in other AGORA2 strains.

- 2,3-cyclic UMP(1-) + H2O → 3-UMP(2-) + H+ in the cytoplasm. 2,3-Cyclic UMP 3-nucleotidohydrolase (EC 3.1.4.16), encoded by Y968_RS10395 or WP_002886704.1.
- 2,3-Cyclic CMP + H2O → 3-cmp + H+ in the cytoplasm. 2,3-Cyclic CMP 3-nucleotidohydrolase (EC 3.1.4.16), encoded by Y968_RS10395 or WP_002886704.1.
- 2,3-Cyclic AMP + H2O → 3-AMP(2-) + H+ in the cytoplasm. 2,3-Cyclic AMP 3-nucleotidohydrolase (EC 3.1.4.16), encoded by Y968_RS10395 or WP_002886704.1.
- 2,3-Cyclic GMP + H2O → 3-GMP + H+ in the cytoplasm. 2,3-Cyclic GMP 3-nucleotidohydrolase (EC 3.1.4.16), encoded by Y968_RS10395 or WP_002886704.1.
- AMP + ATP ⇌ 2 ADP in the cytoplasm. Adenylate Kinase (EC 2.7.4.3), encoded by 1284790.3.3049_17.peg.
- AMP + triphosphate(5-) ⇌ ADP + Diphosphate in the cytoplasm. adenylate kinase (Inorganic triphosphate) (EC 2.7.4.3), encoded by WP_004151218.1 or WP_002892184.1 or Y968_RS13945.
- AMP + GTP ⇌ ADP + GDP in the cytoplasm. Adentylate Kinase (GTP) (EC 2.7.4.10, 2.7.4.4), encoded by 1284790.3.3049_17.peg.
- ATP → 3,5-cyclic AMP(1-) + Diphosphate in the cytoplasm. Adenylate Cyclase (EC 4.6.1.1), encoded by Y968_RS03840 or WP_002883383.1 or Y968_RS08885 or Y968_RS03840 or Y968_RS08885 or WP_002883383.1.
- 3,5-cyclic AMP(1-) + H2O → AMP + H+ in the cytoplasm. 3, 5-Cyclic-Nucleotide Phosphodiesterase (EC 3.1.4.17, 3.1.4.53), encoded by Y968_RS10780 or Y968_RS03905.
- ADPribose + H2O → AMP + 2 H+ + alpha-D-Ribose 5-phosphate in the cytoplasm. ADPribose Diphosphatase (EC 3.6.1.13), encoded by WP_002922970.1 or Y968_RS03895.
- AMP + H2O → Adenine + alpha-D-Ribose 5-phosphate in the cytoplasm. AMP nucleosidase (EC 3.2.2.4), encoded by WP_004148975.1 or Y968_RS24390.
- Adenine + H2O + H+ → Hypoxanthine + Ammonium in the cytoplasm. adenine deaminase (EC 3.5.4.2), encoded by WP_002912741.1 or Y968_RS08415.
- Adenosine + phosphate ⇌ Adenine + alpha-D-Ribose 1-phosphate in the cytoplasm. Purine-Nucleoside Phosphorylase (Adenosine) (EC 2.4.2.1), encoded by Y968_RS11560 or WP_002887789.1.
- phosphate + xanthosine ⇌ alpha-D-Ribose 1-phosphate + Xanthine in the cytoplasm. Purine-Nucleoside Phosphorylase (Xanthosine) (EC 2.4.2.-, 2.4.2.1), encoded by Y968_RS11560 or WP_002887789.1.
- P(1),P(4)-bis(5-adenosyl) tetraphosphate(4-) + H2O → 2 ADP + 2 H+ in the cytoplasm. Ap4A hydrolase (EC 3.6.1.41), encoded by Y968_RS11870.
- H2O + adenosine 3,5-bismonophosphate(4-) → AMP + phosphate in the cytoplasm. 3, 5-Bisphosphate Nucleotidase (EC 3.1.3.7, 3.1.3.97), encoded by Y968_RS10400.
- 3,5-Cyclic nucleotide + H2O ⇌ Nucleoside 5-phosphate in the cytoplasm. 3,5-Cyclic-nucleotide 5-nucleotidohydrolase, encoded by Y968_RS03905 or Y968_RS10780.
- ATP + Cytidine → ADP + CMP + H+ in the cytoplasm. ATPcytidine 5-Phosphotransferase (EC 2.7.1.213, 2.7.1.48), encoded by Y968_RS08585 or WP_002912442.1 or WP_004197968.1 or Y968_RS05555.
- Cytidine + GTP → CMP + GDP + H+ in the cytoplasm. cytidine kinase (GTP) (EC 2.7.1.213, 2.7.1.48), encoded by Y968_RS08585 or WP_002912442.1 or Y968_RS05555 or WP_004197968.1.
- ATP + CMP ⇌ ADP + CDP in the cytoplasm. Cytidylate Kinase (CMP) (EC 2.7.4.14, 2.7.4.25), encoded by WP_002898160.1 or Y968_RS16860.
- AMP + CTP ⇌ ADP + CDP in the cytoplasm. adenylate kinase (CTP), encoded by 1284790.3.3049_17.peg.
- ATP + CDP ⇌ ADP + CTP in the cytoplasm. Nucleoside-Diphosphate Kinase (ATP:CDP) (EC 2.7.4.6), encoded by Y968_RS06980 or WP_004144312.1.
- CTP + H2O + H+ → Ammonium + UTP in the cytoplasm. dCTP deaminase (EC 3.5.4.13), encoded by Y968_RS08590.
- ATP + Ammonium + UTP → ADP + CTP + 2 H+ + phosphate in the cytoplasm. CTP Synthase (NH3) (EC 6.3.4.2), encoded by Y968_RS18155 or Y968_RS05715 or Y968_RS03220 or WP_004144895.1.
- CTP + Reduced thioredoxin → dCTP + H2O + Oxidized thioredoxin in the cytoplasm. ribonucleoside-triphosphate reductase (CTP) (EC 1.17.4.2), encoded by Y968_RS10575.
- AMP + dCTP ⇌ ADP + dCDP in the cytoplasm. adenylate kinase (dCTP), encoded by 1284790.3.3049_17.peg.
- ATP + dCMP ⇌ ADP + dCDP in the cytoplasm. Cytidylate Kinase (dCMP) (EC 2.7.4.13, 2.7.4.14, 2.7.4.25), encoded by WP_002898160.1 or Y968_RS16860.
- ATP + dCDP ⇌ ADP + dCTP in the cytoplasm. Nucleoside-Diphosphate Kinase (ATP:dCDP) (EC 2.7.4.6), encoded by Y968_RS06980 or WP_004144312.1.
- dCTP + H2O + H+ → dUTP + Ammonium in the cytoplasm. dCTP deaminase (EC 3.5.4.13), encoded by Y968_RS08590.
- AMP + dUTP ⇌ ADP + dUDP in the cytoplasm. adenylate kinase (dUTP), encoded by 1284790.3.3049_17.peg.
- ATP + dUDP ⇌ ADP + dUTP in the cytoplasm. Nucleoside-Diphosphate Kinase (ATP:dUDP) (EC 2.7.4.6), encoded by Y968_RS06980 or WP_004144312.1.
- ATP + dUMP ⇌ ADP + dUDP in the cytoplasm. ATP:dUMP Phosphotransferase (EC 3.2.1.18), encoded by Y968_RS09810 or WP_002922664.1 or Y968_RS01105.
- Cytidine + UTP → CMP + H+ + UDP in the cytoplasm. UTPcytidine 5-phosphotransferase (EC 2.7.1.48), encoded by Y968_RS08585 or WP_002912442.1 or WP_004197968.1 or Y968_RS05555.
- ATP + UDP ⇌ ADP + UTP in the cytoplasm. Nucleoside-Diphosphate Kinase (ATP:UDP) (EC 2.7.4.6), encoded by 1284790.3.5335_16.peg.
- Reduced thioredoxin + UTP → dUTP + H2O + Oxidized thioredoxin in the cytoplasm. ribonucleoside-triphosphate reductase (UTP) (EC 1.17.4.2), encoded by Y968_RS10575.
- AMP + UTP ⇌ ADP + UDP in the cytoplasm. Uridine triphosphate:AMP phosphotransferase (EC 2.7.4.10), encoded by 1284790.3.3049_17.peg.
- CDP + Reduced thioredoxin → dCDP + H2O + Oxidized thioredoxin in the cytoplasm. Ribonucleoside-Diphosphate Reductase (CDP) (EC 1.17.4.1), encoded by Y968_RS07980 or (Y968_RS06300 and Y968_RS06310 and Y968_RS06305) or Y968_RS07985.
- ATP + dGMP ⇌ ADP + dGDP in the cytoplasm. Deoxyguanylate Kinase (dGMP:ATP) (EC 2.7.4.12, 2.7.4.13, 2.7.4.8), encoded by Y968_RS01105 or WP_002922664.1 or Y968_RS09810 or WP_002922664.1 or Y968_RS09810 or Y968_RS01105.
- AMP + dGTP ⇌ ADP + dGDP in the cytoplasm. adenylate kinase (dGTP), encoded by 1284790.3.3049_17.peg.
- ATP + dGDP ⇌ ADP + dGTP in the cytoplasm. Nucleoside-Diphosphate Kinase (ATP:dGDP) (EC 2.7.4.6), encoded by Y968_RS06980 or WP_004144312.1.
- ATP + Deoxyuridine → ADP + dUMP + H+ in the cytoplasm. Deoxyuridine Kinase (ATP:Deoxyuridine) (EC 2.7.1.145, 2.7.1.21), encoded by WP_002910100.1 or Y968_RS23185 or WP_002915158.1.
- dUMP + 5,10-Methylenetetrahydrofolate → 7,8-Dihydrofolate + dTMP in the cytoplasm. Thymidylate Synthase (EC 2.1.1.45), encoded by 1284790.3.1717_20.peg.
- ATP + dTMP → ADP + dTDP in the cytoplasm. DTMP Kinase (EC 2.7.4.12, 2.7.4.13, 2.7.4.9), encoded by WP_002900674.1 or Y968_RS17820.
- AMP + dTTP ⇌ ADP + dTDP in the cytoplasm. adenylate kinase (dTTP), encoded by 1284790.3.3049_17.peg.
- ATP + dTDP ⇌ ADP + dTTP in the cytoplasm. Nucleoside-Diphosphate Kinase (ATP:dTDP) (EC 2.7.4.6), encoded by Y968_RS06980 or WP_004144312.1.
- Deoxyuridine + phosphate ⇌ 2-Deoxy-D-ribose 1-phosphate + uracil in the cytoplasm. Deoxyuridine Phosphorylase (EC 2.4.2.1, 2.4.2.2, 2.4.2.3, 2.4.2.4), encoded by Y968_RS11560 or WP_002887789.1.
- Guanosine 3-diphosphate 5-triphosphate + H2O → H+ + phosphate + Guanosine 3,5-bis(diphosphate) in the cytoplasm. guanosine-5-triphosphate,3-diphosphate diphosphatase (EC 3.6.1.40), encoded by WP_002883220.1 or Y968_RS08760.
- H2O + Guanosine 3,5-bis(diphosphate) → GDP + Diphosphate in the cytoplasm. guanosine-3,5-bis(diphosphate) 3-diphosphatase (EC 3.1.7.2), encoded by Y968_RS01095 or Y968_RS05705.
- H2O + Inosine → Hypoxanthine + D-ribose in the cytoplasm. Inosine hydrolase (EC 3.2.2.8), encoded by Y968_RS11760 or Y968_RS21795.
- ATP + GDP ⇌ ADP + GTP in the cytoplasm. Nucleoside-Diphosphate Kinase (ATP:GDP) (EC 2.7.4.6), encoded by Y968_RS06980 or WP_004144312.1.
- ATP + dIDP ⇌ ADP + dITP(4-) in the cytoplasm. Nucleoside-Diphosphate Kinase (ATP:DIDP) (EC 2.7.4.6), encoded by WP_004144312.1.
- ATP + Nucleoside phosphate ⇌ ADP + Nucleoside diphosphate in the cytoplasm. ATP:nucleoside-phosphate phosphotransferase, encoded by WP_002922664.1 or Y968_RS09810 or Y968_RS01105.
- dAMP(2-) + H2O → 2-deoxyadenosine + phosphate in the cytoplasm. 5-Nucleotidase (dAMP) (EC 3.1.3.5, 3.1.3.89), encoded by Y968_RS26315 or Y968_RS13970.
- 2-deoxyadenosine + H2O + H+ → Deoxyinosine + Ammonium in the cytoplasm. Deoxyadenosine Deaminase (EC 3.5.4.4), encoded by WP_004151209.1 or Y968_RS22025.
- AMP + H2O → Adenosine + phosphate in the cytoplasm. 5-Nucleotidase (AMP) (EC 3.1.3.5), encoded by Y968_RS13970 or Y968_RS26315.
- Adenosine + ATP → ADP + AMP + H+ in the cytoplasm. Adenosine Kinase (EC 2.7.1.20, 2.7.1.74), encoded by Y968_RS12160 or WP_002888649.1.
- dGMP + H2O → Deoxyguanosine + phosphate in the cytoplasm. 5-Nucleotidase (dGMP) (EC 3.1.3.5, 3.1.3.89), encoded by Y968_RS13970 or Y968_RS26315.
- 3,5-cyclic GMP(1-) + H2O → GMP + H+ in the cytoplasm. 3, 5-Cyclic-Nucleotide Phosphodiesterase (EC 3.1.4.17, 3.1.4.35), encoded by Y968_RS03905 or Y968_RS10780.
- ATP + GMP ⇌ ADP + GDP in the cytoplasm. Guanylate Kinase (GMP:ATP) (EC 2.7.4.8), encoded by Y968_RS01105 or Y968_RS09810 or WP_002922664.1 or Y968_RS01105 or Y968_RS09810 or WP_002922664.1.
- dATP + GMP ⇌ dADP + GDP in the cytoplasm. guanylate kinase (GMPdATP) (EC 2.7.4.8), encoded by Y968_RS09810 or WP_002922664.1 or Y968_RS01105.
- AMP + dATP ⇌ ADP + dADP in the cytoplasm. adenylate kinase (dATP), encoded by 1284790.3.3049_17.peg.
- ATP + dADP ⇌ ADP + dATP in the cytoplasm. Nucleoside-Diphosphate Kinase (ATP:dADP) (EC 2.7.4.6), encoded by Y968_RS06980 or WP_004144312.1.
- ATP + dAMP(2-) ⇌ ADP + dADP in the cytoplasm. ATP:AMP Phosphotransferase Ec:2.7.4.11, encoded by Y968_RS13945 or WP_002892184.1 or WP_004151218.1.
- GMP + 2 H+ + NADPH → IMP + NADP+ + Ammonium in the cytoplasm. GMP Reductase (EC 1.7.1.7), encoded by 1284790.3.147.peg.
- L-aspartate + GTP + IMP → N6-(1,2-Dicarboxyethyl)-AMP + GDP + 2 H+ + phosphate in the cytoplasm. Adenylosuccinate Synthase (EC 6.3.4.4), encoded by 1284790.3.3827.peg.
- H2O + IMP + NAD+ → H+ + NADH + Xanthosine 5-phosphate in the cytoplasm. IMP Dehydrogenase (EC 1.1.1.205), encoded by 1284790.3.5323_19.peg.
- ATP + L-glutamine + H2O + Xanthosine 5-phosphate → AMP + L-glutamate + GMP + 2 H+ + Diphosphate in the cytoplasm. GMP Synthase (EC 6.3.5.2), encoded by 1284790.3.5324_17.peg.
- GMP + H2O → Guanosine + phosphate in the cytoplasm. 5-Nucleotidase (GMP) (EC 3.1.3.5), encoded by Y968_RS26315 or Y968_RS13970.
- Guanosine + H2O → Guanine + D-ribose in the cytoplasm. Guanosine ribohydrolase (EC 3.2.2.1), encoded by Y968_RS21795 or Y968_RS11760.
- ATP + Guanosine → ADP + GMP + H+ in the cytoplasm. guanosine kinase (EC 2.7.1.73), encoded by Y968_RS13955.
- Guanosine + H2O + H+ ⇌ Ammonium + xanthosine in the cytoplasm. Guanosine Aminohydrolase (EC 3.5.4.15), encoded by Y968_RS00230.
- H2O + xanthosine → D-ribose + Xanthine in the cytoplasm. Xanthosine hydrolase (EC 3.2.2.8), encoded by Y968_RS21795 or Y968_RS11760.
- H2O + Xanthosine 5-phosphate → phosphate + xanthosine in the cytoplasm. 5-Nucleotidase (XMP) (EC 3.1.3.5), encoded by Y968_RS13970 or Y968_RS26315.
- ADP + Reduced thioredoxin → dADP + H2O + Oxidized thioredoxin in the cytoplasm. Ribonucleoside-Diphosphate Reductase (ADP) (EC 1.17.4.1), encoded by Y968_RS07980 or (Y968_RS06305 and Y968_RS06310 and Y968_RS06300) or Y968_RS07985.
- GDP + Reduced thioredoxin → dGDP + H2O + Oxidized thioredoxin in the cytoplasm. Ribonucleoside-Diphosphate Reductase (GDP) (EC 1.17.4.1), encoded by Y968_RS07980 or (Y968_RS06305 and Y968_RS06310 and Y968_RS06300) or Y968_RS07985.
- Reduced thioredoxin + UDP → dUDP + H2O + Oxidized thioredoxin in the cytoplasm. Ribonucleoside-Diphosphate Reductase (UDP) (EC 1.17.4.1), encoded by Y968_RS07980 or (Y968_RS06305 and Y968_RS06310 and Y968_RS06300) or Y968_RS07985.
- ATP + Reduced thioredoxin → dATP + H2O + Oxidized thioredoxin in the cytoplasm. ribonucleoside-triphosphate reductase (ATP) (EC 1.17.4.2), encoded by Y968_RS10575.
- GTP + Reduced thioredoxin → dGTP + H2O + Oxidized thioredoxin in the cytoplasm. ribonucleoside-triphosphate reductase (GTP) (EC 1.17.4.2), encoded by Y968_RS10575.
- ATP + H+ + sulfate → 5-adenylyl sulfate(2-) + Diphosphate in the cytoplasm. Sulfate Adenylyltransferase (EC 2.7.7.4), encoded by 1284790.3.4916_9.peg or 1284790.3.4917_10.peg.
- 5-adenylyl sulfate(2-) + ATP → ADP + H+ + Phosphoadenosine phosphosulfate in the cytoplasm. Adenylyl-Sulfate Kinase (EC 2.7.1.25), encoded by 1284790.3.4915.peg.
- ATP + Thymidine → ADP + dTMP + H+ in the cytoplasm. Thymidine Kinase (ATP:Thymidine) (EC 2.7.1.145, 2.7.1.21), encoded by Y968_RS23185 or WP_002910100.1 or WP_002915158.1.
- ATP + UMP ⇌ ADP + UDP in the cytoplasm. UMP Kinase (EC 2.7.4.14, 2.7.4.22, 2.7.4.4), encoded by WP_004151218.1 or Y968_RS13945 or WP_002892184.1 or Y968_RS09810 or WP_002922664.1 or Y968_RS01105.
- Cytidine + ITP(3-) → CMP + H+ + IDP(3-) in the cytoplasm. ITPcytidine 5-phosphotransferase (EC 2.7.4.14), encoded by WP_002898160.1 or Y968_RS16860 or Y968_RS05555 or WP_004197968.1.
- ATP + IDP(3-) ⇌ ADP + ITP(3-) in the cytoplasm. Nucleoside-Diphosphate Kinase (ATP:IDP) (EC 2.7.4.6), encoded by Y968_RS06980 or WP_004144312.1.

Subsystem: Nucleotide interconversion